Tryptophan metabolism in Dorea formicigenerans ATCC 27755
Subsystem of AGORA2 Dorea formicigenerans ATCC 27755, a genome-scale metabolic model of Dorea formicigenerans ATCC 27755, version 2.01. It holds 6 reactions and 5 genes.

- chorismate + L-glutamine → anthranilate + L-glutamate + H+ + Pyruvate in the cytosol. anthranilate synthase (EC 4.1.3.27), encoded by 411461.4.1142_1.peg.
- 2-Oxoglutarate + L-tryptophan ⇌ L-glutamate + Indolepyruvate in the cytosol. tryptophan transaminase (EC 2.6.1.27), encoded by 411461.4.peg.2229.
- chorismate + Ammonium → anthranilate + H2O + H+ + Pyruvate in the cytosol. anthranilate synthase 2 (EC 4.1.3.27), encoded by 411461.4.peg.1142.
- C-(3-Indolyl)-glycerol 3-phosphate + L-serine → Glyceraldehyde 3-phosphate + H2O + L-tryptophan in the cytosol. tryptophan synthase (indoleglycerol phosphate) (EC 4.2.1.20), encoded by 411461.4.1141_10.peg.
- C-(3-Indolyl)-glycerol 3-phosphate → Glyceraldehyde 3-phosphate + Indole in the cytosol. tryptophan synthase (indoleglycerol phosphate) (EC 4.1.2.8, 4.2.1.20), encoded by 411461.4.peg.1141.
- Indole + L-serine → H2O + L-tryptophan in the cytosol. tryptophan synthase (indole) (EC 4.2.1.122, 4.2.1.20), encoded by 411461.4.peg.1141.